A KEGG organism pathway
Organism: Hydrogenophaga sp. YM1 (Prokaryotes > Bacteria > Betaproteobacteria > Hydrogenophaga) (part 2 of 2)
Projected from a reference pathway through KEGG orthologs, so not all of it need apply to this organism.

## Further reactions
* Acetyl-CoA <=> Malonyl-CoA. ATP + Acetyl-CoA + HCO3- <=> ADP + Orthophosphate + Malonyl-CoA (R00742, EC 6.4.1.2). Catalysed by acetyl-CoA carboxylase, biotin carboxylase subunit: accC (JNX00_05350); acetyl-CoA carboxylase carboxyl transferase subunit alpha: JNX00_08930; acetyl-CoA carboxylase carboxyl transferase subunit beta: JNX00_15850; acetyl-CoA carboxylase biotin carboxyl carrier protein: JNX00_05345.
* Acetaldehyde <=> Acetate. Acetaldehyde + NAD+ + H2O <=> Acetate + NADH + H+ (R00710, EC 1.2.1.3). Catalysed by aldehyde dehydrogenase (NAD+): JNX00_01630, JNX00_09625.
* Acetate <=> Acetyl-CoA. ATP + Acetate + CoA <=> AMP + Diphosphate + Acetyl-CoA (R00235, EC 6.2.1.1). Catalysed by acetyl-CoA synthetase: JNX00_06130, acs (JNX00_11700).
* Propanoyl-CoA + Acetyl-CoA <=> 2-Methylacetoacetyl-CoA. Propanoyl-CoA + Acetyl-CoA <=> CoA + 2-Methylacetoacetyl-CoA (R00927, EC 2.3.1.16). Catalysed by acetyl-CoA acyltransferase: JNX00_12565, JNX00_17950.
* Malonyl-CoA <=> Dodecanoyl-[acyl-carrier protein]. Malonyl-CoA + Acetyl-CoA <=> Dodecanoyl-[acyl-carrier protein] (R11671). Catalysed by 3-oxoacyl-[acyl-carrier protein] reductase: JNX00_07425, JNX00_07755, JNX00_09620, fabG (JNX00_09935), fabG (JNX00_13430), fabG (JNX00_15940), JNX00_19845; enoyl-[acyl-carrier protein] reductase I: fabI (JNX00_10945); [acyl-carrier-protein] S-malonyltransferase: fabD.
* 4-Hydroxybenzoyl-CoA <=> 4-Hydroxybenzoate. 4-Hydroxybenzoyl-CoA + H2O <=> 4-Hydroxybenzoate + CoA (R01301, EC 3.1.2.23). Catalysed by 4-hydroxybenzoyl-CoA thioesterase: JNX00_10520.
* Pyruvate <=> Phosphoenolpyruvate. ATP + Pyruvate + H2O <=> AMP + Phosphoenolpyruvate + Orthophosphate (R00199, EC 2.7.9.2). Catalysed by pyruvate, water dikinase: ppsA (JNX00_10110).
* Pyruvate <=> Phosphoenolpyruvate. ATP + Pyruvate <=> ADP + Phosphoenolpyruvate (R00200, EC 2.7.1.40). Catalysed by pyruvate kinase: pyk (JNX00_19200).
* Pyruvate <=> Acetyl-CoA. Pyruvate + CoA + NAD+ <=> Acetyl-CoA + CO2 + NADH + H+ (R00209, EC 1.2.1.104). Catalysed by pyruvate dehydrogenase E1 component: mdeB (JNX00_03000), aceE (JNX00_13745); dihydrolipoyl dehydrogenase: lpdA; pyruvate dehydrogenase E2 component (dihydrolipoyllysine-residue acetyltransferase): aceF (JNX00_13740).
* Oxaloacetate <=> Phosphoenolpyruvate. GTP + Oxaloacetate <=> GDP + Phosphoenolpyruvate + CO2 (R00431, EC 4.1.1.32). Catalysed by phosphoenolpyruvate carboxykinase (GTP): JNX00_00910.
* Oxaloacetate <=> Phosphoenolpyruvate. ITP + Oxaloacetate <=> IDP + Phosphoenolpyruvate + CO2 (R00726, EC 4.1.1.32). Catalysed by phosphoenolpyruvate carboxykinase (GTP): JNX00_00910.
* Sinapyl alcohol <=> Syringyl lignin (R03919, EC 1.11.1.21). Catalysed by catalase-peroxidase: katG (JNX00_02565).
* Dopamine <=> 3,4-Dihydroxyphenylacetaldehyde. Dopamine + H2O + Oxygen <=> 3,4-Dihydroxyphenylacetaldehyde + Ammonia + Hydrogen peroxide (R04300, EC 1.4.3.21). Catalysed by primary-amine oxidase: tynA (JNX00_07025).
* (S)-4-Hydroxymandelate <=> 4-Hydroxyphenylglyoxylate. (S)-4-Hydroxymandelate + Oxygen <=> 4-Hydroxyphenylglyoxylate + Hydrogen peroxide (R06633, EC 1.1.3.46). Catalysed by 4-hydroxymandelate oxidase: JNX00_02855.
* L-Tyrosine <=> 3-(4-Hydroxyphenyl)pyruvate. L-Tyrosine + 2-Oxoglutarate <=> 3-(4-Hydroxyphenyl)pyruvate + L-Glutamate (R00734, EC 2.6.1.57, 2.6.1.9). Catalysed by histidinol-phosphate aminotransferase: JNX00_04895, JNX00_10365, JNX00_16860; aromatic-amino-acid transaminase: JNX00_11590.
* Coniferyl alcohol <=> Guaiacyl lignin (R02596, EC 1.11.1.21). Catalysed by catalase-peroxidase: katG.
* 4-Coumaryl alcohol <=> p-Hydroxyphenyl lignin (R04007, EC 1.11.1.21). Catalysed by catalase-peroxidase: katG.
* Dimethylallyl diphosphate <=> tRNA containing 6-isopentenyladenosine. Dimethylallyl diphosphate + tRNA adenine <=> Diphosphate + tRNA containing 6-isopentenyladenosine (R01122, EC 2.5.1.75). Catalysed by tRNA dimethylallyltransferase: miaA (JNX00_07380).
* Dimethylallyl diphosphate <=> 1-Hydroxy-2-methyl-2-butenyl 4-diphosphate. Dimethylallyl diphosphate + 2 Oxidized ferredoxin + H2O <=> 1-Hydroxy-2-methyl-2-butenyl 4-diphosphate + 2 Reduced ferredoxin + 2 H+ (R08210, EC 1.17.7.4). Catalysed by 4-hydroxy-3-methylbut-2-en-1-yl diphosphate reductase: ispH.
* Menaquinone <=> Menaquinol. Menaquinone + H+ + NADH <=> Menaquinol + NAD+ (R02964, EC 1.6.5.2). Catalysed by NAD(P)H dehydrogenase (quinone): JNX00_08770.
* Phenazine-1-carboxylate <=> 1-Hydroxyphenazine. Phenazine-1-carboxylate + NADH + Oxygen + H+ <=> 1-Hydroxyphenazine + NAD+ + CO2 + H2O (R11578, EC 1.14.13.218). Catalysed by 5-methylphenazine-1-carboxylate 1-monooxygenase: JNX00_06510.
* 2,3-Dihydroxybenzoate <=> Enterochelin. 6 ATP + 3 2,3-Dihydroxybenzoate + 3 L-Serine <=> Enterochelin + 6 AMP + 6 Diphosphate (R07644, EC 6.3.2.14). Catalysed by 2,3-dihydroxybenzoate---[aryl-carrier protein] ligase: JNX00_17800.
* Isochorismate <=> Salicylate. Isochorismate <=> Salicylate + Pyruvate (R06602, EC 4.2.99.21). Catalysed by isochorismate pyruvate lyase: JNX00_19105.
* Phylloquinol <=> Phylloquinone. Phylloquinone + NADH + H+ <=> Phylloquinol + NAD+ (R03816, EC 1.6.5.2). Catalysed by NAD(P)H dehydrogenase (quinone): JNX00_08770.
* L-Valine <=> 3-Methyl-2-oxobutanoic acid. L-Valine + Pyruvate <=> 3-Methyl-2-oxobutanoic acid + L-Alanine (R01215, EC 2.6.1.66). Catalysed by alanine-synthesizing transaminase: JNX00_10200.
* 2-Oxoglutarate <=> Succinyl-CoA. 2-Oxoglutarate + CoA + NAD+ <=> Succinyl-CoA + CO2 + NADH + H+ (R08549, EC 1.2.1.105). Catalysed by 2-oxoglutarate dehydrogenase E1 component: JNX00_13635; dihydrolipoyl dehydrogenase: lpdA; 2-oxoglutarate dehydrogenase E2 component (dihydrolipoamide succinyltransferase): odhB (JNX00_13630).
* L-Glutamate <=> 2-Oxoglutarate. 2 L-Glutamate + NADP+ <=> L-Glutamine + 2-Oxoglutarate + NADPH + H+ (R00114, EC 1.4.1.13). Catalysed by glutamate synthase (NADPH) large chain: JNX00_04825; glutamate synthase (NADPH) small chain: JNX00_04830.
* L-Glutamate <=> L-Glutamyl 5-phosphate. ATP + L-Glutamate <=> ADP + L-Glutamyl 5-phosphate (R00239, EC 2.7.2.11). Catalysed by glutamate 5-kinase: JNX00_05090.
* L-Glutamate <=> N-Acetyl-L-glutamate. Acetyl-CoA + L-Glutamate <=> CoA + N-Acetyl-L-glutamate (R00259, EC 2.3.1.1). Catalysed by glutamate N-acetyltransferase / amino-acid N-acetyltransferase: argJ (JNX00_05020); amino-acid N-acetyltransferase: argA (JNX00_14475); N-acetylglutamate synthase: JNX00_10235.
* N-Acetyl-L-glutamate <=> N-Acetyl-L-glutamate 5-phosphate. ATP + N-Acetyl-L-glutamate <=> ADP + N-Acetyl-L-glutamate 5-phosphate (R02649, EC 2.7.2.8). Catalysed by acetylglutamate kinase: argB (JNX00_17990).
* Uroporphyrinogen I <=> Coproporphyrinogen I. Uroporphyrinogen I <=> Coproporphyrinogen I + 4 CO2 (R04972, EC 4.1.1.37). Catalysed by uroporphyrinogen decarboxylase: JNX00_02585.
* Heme <=> Heme O. Heme + H2O + trans,trans-Farnesyl diphosphate <=> Heme O + Diphosphate (R07411, EC 2.5.1.141). Catalysed by heme o synthase: JNX00_16665.
* Heme O <=> Heme A. Heme O + H2O + 2 Acceptor <=> Heme A + 2 Reduced acceptor (R07412, EC 1.17.99.9). Catalysed by heme a synthase: JNX00_16670.
* 3-Phospho-D-glycerate <=> 3-Phospho-D-glyceroyl phosphate. ATP + 3-Phospho-D-glycerate <=> ADP + 3-Phospho-D-glyceroyl phosphate (R01512, EC 2.7.2.3). Catalysed by phosphoglycerate kinase: JNX00_21670.
* 3-Phospho-D-glycerate <=> 3-Phosphonooxypyruvate. 3-Phospho-D-glycerate + NAD+ <=> 3-Phosphonooxypyruvate + NADH + H+ (R01513, EC 1.1.1.95). Catalysed by D-3-phosphoglycerate dehydrogenase / 2-oxoglutarate reductase: JNX00_13220, JNX00_19950.
* L-Serine <=> Pyruvate. L-Serine <=> Pyruvate + Ammonia (R00220, EC 4.3.1.19). Catalysed by threonine dehydratase: JNX00_00925, JNX00_02615, ilvA (JNX00_04580).
* L-Serine <=> O-Phospho-L-serine. O-Phospho-L-serine + H2O <=> L-Serine + Orthophosphate (R00582, EC 3.1.3.3). Catalysed by phosphoserine phosphatase: serB (JNX00_13965).
* O-Phospho-L-serine <=> 3-Phosphonooxypyruvate. O-Phospho-L-serine + 2-Oxoglutarate <=> 3-Phosphonooxypyruvate + L-Glutamate (R04173, EC 2.6.1.52). Catalysed by phosphoserine aminotransferase: serC (JNX00_08255).
* L-Cystathionine <=> L-Homocysteine. L-Cystathionine + H2O <=> L-Homocysteine + Ammonia + Pyruvate (R01286, EC 4.4.1.13). Catalysed by cysteine-S-conjugate beta-lyase: JNX00_13500.
* L-Homocysteine <=> L-Methionine. 5-Methyltetrahydrofolate + L-Homocysteine <=> Tetrahydrofolate + L-Methionine (R00946, EC 2.1.1.13). Catalysed by 5-methyltetrahydrofolate--homocysteine methyltransferase: JNX00_00950, metH (JNX00_01010).
* 2-(2'-Methylthio)ethylmalic acid <=> 3-(2'-Methylthio)ethylmalic acid (R08620, EC 4.2.1.170). Catalysed by 3-isopropylmalate/(R)-2-methylmalate dehydratase large subunit: leuC.
* 2-Oxo-5-methylthiopentanoic acid <=> Homomethionine. 2-Oxo-5-methylthiopentanoic acid + L-Amino acid <=> Homomethionine + 2-Oxo acid (R08622, EC 2.6.1.-). Catalysed by branched-chain amino acid aminotransferase: JNX00_01515.
* D-Glycerate <=> 2-Phospho-D-glycerate. D-Glycerate + ATP <=> 2-Phospho-D-glycerate + ADP (R08572, EC 2.7.1.165). Catalysed by glycerate 2-kinase: JNX00_05705.
* 2-Phospho-D-glycerate <=> Phosphoenolpyruvate. 2-Phospho-D-glycerate <=> Phosphoenolpyruvate + H2O (R00658, EC 4.2.1.11). Catalysed by enolase 1/2/3: eno (JNX00_14340).
* 2-Phospho-D-glycerate <=> 3-Phospho-D-glycerate (R01518, EC 5.4.2.11). Catalysed by 2,3-bisphosphoglycerate-dependent phosphoglycerate mutase: gpmA (JNX00_17370); 2,3-bisphosphoglycerate-dependent phosphoglycerate mutase: JNX00_03195.
* Ammonia <=> L-Glutamine. L-Glutamine + H2O <=> L-Glutamate + Ammonia (R00256, EC 6.3.5.5). Catalysed by carbamoyl-phosphate synthase large subunit: carB; carbamoyl-phosphate synthase small subunit: carA.
* L-Proline <=> (S)-1-Pyrroline-5-carboxylate. L-Proline + NAD+ <=> (S)-1-Pyrroline-5-carboxylate + NADH + H+ (R01248, EC 1.5.1.2). Catalysed by pyrroline-5-carboxylate reductase: JNX00_19060.
* L-Proline <=> (S)-1-Pyrroline-5-carboxylate. L-Proline + NADP+ <=> (S)-1-Pyrroline-5-carboxylate + NADPH + H+ (R01251, EC 1.5.1.2). Catalysed by pyrroline-5-carboxylate reductase: JNX00_19060.
* L-Proline <=> (S)-1-Pyrroline-5-carboxylate. L-Proline + Quinone <=> (S)-1-Pyrroline-5-carboxylate + Hydroquinone (R01253, EC 1.5.5.2). Catalysed by RHH-type transcriptional regulator, proline utilization regulon repressor / proline dehydrogenase / delta 1-pyrroline-5-carboxylate dehydrogenase: JNX00_19555.
* ATP + Glycerol <=> ADP + sn-Glycerol 3-phosphate (R00847, EC 2.7.1.30). Catalysed by glycerol kinase: glpK (JNX00_19055).
* Links D-Glyceraldehyde and D-Glycerate. D-Glyceraldehyde + NAD+ + H2O <=> D-Glycerate + NADH + H+ (R01752, EC 1.2.1.3). Catalysed by aldehyde dehydrogenase (NAD+): JNX00_01630, JNX00_09625.
* CDP-diacylglycerol <=> Phosphatidylserine. CDP-diacylglycerol + L-Serine <=> CMP + Phosphatidylserine (R01800, EC 2.7.8.8). Catalysed by CDP-diacylglycerol---serine O-phosphatidyltransferase: pssA (JNX00_14580).
* Phosphatidylserine <=> Phosphatidylethanolamine. Phosphatidylserine <=> Phosphatidylethanolamine + CO2 (R02055, EC 4.1.1.65). Catalysed by phosphatidylserine decarboxylase: psd (JNX00_06735), psd (JNX00_18170).
* Phosphatidate <=> CDP-diacylglycerol. CTP + Phosphatidate <=> Diphosphate + CDP-diacylglycerol (R01799, EC 2.7.7.41). Catalysed by phosphatidate cytidylyltransferase: JNX00_05270, JNX00_13840.
* Phosphatidate <=> 1-Acyl-sn-glycerol 3-phosphate. Phosphatidate + CoA <=> 1-Acyl-sn-glycerol 3-phosphate + Acyl-CoA (R02241, EC 2.3.1.51). Catalysed by 1-acyl-sn-glycerol-3-phosphate acyltransferase: JNX00_02775, JNX00_16850.
* 1,2-Diacyl-sn-glycerol <=> Phosphatidate. ATP + 1,2-Diacyl-sn-glycerol <=> ADP + Phosphatidate (R02240, EC 2.7.1.107). Catalysed by diacylglycerol kinase (ATP): JNX00_14605.
* Links Triacylglycerol and 1,2-Diacyl-sn-glycerol. Triacylglycerol + CoA <=> 1,2-Diacyl-sn-glycerol + Acyl-CoA (R02251, EC 2.3.1.20). Catalysed by wax synthase / diacylglycerol O-acyltransferase: JNX00_18055.
* Phosphatidylethanolamine <=> Phosphatidyl-N-methylethanolamine. S-Adenosyl-L-methionine + Phosphatidylethanolamine <=> S-Adenosyl-L-homocysteine + Phosphatidyl-N-methylethanolamine (R02056, EC 2.1.1.17). Catalysed by phosphatidylethanolamine/phosphatidyl-N-methylethanolamine N-methyltransferase: JNX00_11555.
* Phosphatidyl-N-methylethanolamine <=> Phosphatidyl-N-dimethylethanolamine. S-Adenosyl-L-methionine + Phosphatidyl-N-methylethanolamine <=> S-Adenosyl-L-homocysteine + Phosphatidyl-N-dimethylethanolamine (R03424, EC 2.1.1.71). Catalysed by phosphatidylethanolamine/phosphatidyl-N-methylethanolamine N-methyltransferase: JNX00_11555.
* Phosphatidyl-N-dimethylethanolamine <=> Phosphatidylcholine. S-Adenosyl-L-methionine + Phosphatidyl-N-dimethylethanolamine <=> S-Adenosyl-L-homocysteine + Phosphatidylcholine (R01320, EC 2.1.1.71). Catalysed by phosphatidylethanolamine/phosphatidyl-N-methylethanolamine N-methyltransferase: JNX00_11555.
* ADP <=> ATP. ATP + NDP <=> ADP + Nucleoside triphosphate (R00331, EC 2.7.4.6). Catalysed by nucleoside-diphosphate kinase: ndk (JNX00_13585).
* L-Glutamate 5-semialdehyde <=> L-Glutamyl 5-phosphate. L-Glutamate 5-semialdehyde + Orthophosphate + NADP+ <=> L-Glutamyl 5-phosphate + NADPH + H+ (R03313, EC 1.2.1.41). Catalysed by glutamate-5-semialdehyde dehydrogenase: JNX00_21285.
* N-Acetyl-L-glutamate 5-semialdehyde <=> N-Acetyl-L-glutamate 5-phosphate. N-Acetyl-L-glutamate 5-semialdehyde + Orthophosphate + NADP+ <=> N-Acetyl-L-glutamate 5-phosphate + NADPH + H+ (R03443, EC 1.2.1.38). Catalysed by N-acetyl-gamma-glutamyl-phosphate reductase: argC (JNX00_22015).
* N-Methylputrescine <=> 1-Methylpyrrolinium. N-Methylputrescine + Oxygen + H+ <=> 1-Methylpyrrolinium + Hydrogen peroxide + Ammonia (R04027, EC 1.4.3.21). Catalysed by primary-amine oxidase: tynA.
* sn-Glycerol 3-phosphate <=> Glycerone phosphate. sn-Glycerol 3-phosphate + NAD+ <=> Glycerone phosphate + NADH + H+ (R00842, EC 1.1.1.94). Catalysed by glycerol-3-phosphate dehydrogenase (NAD(P)+): JNX00_17350.
* sn-Glycerol 3-phosphate <=> Glycerone phosphate. sn-Glycerol 3-phosphate + NADP+ <=> Glycerone phosphate + NADPH + H+ (R00844, EC 1.1.1.94). Catalysed by glycerol-3-phosphate dehydrogenase (NAD(P)+): JNX00_17350.
* sn-Glycerol 3-phosphate <=> Glycerone phosphate. sn-Glycerol 3-phosphate + FAD <=> Glycerone phosphate + FADH2 (R00848, EC 1.1.5.3). Catalysed by glycerol-3-phosphate dehydrogenase: JNX00_19015.
* sn-Glycerol 3-phosphate <=> 1-Acyl-sn-glycerol 3-phosphate. Acyl phosphate + sn-Glycerol 3-phosphate <=> 1-Acyl-sn-glycerol 3-phosphate + Orthophosphate (R12241, EC 2.3.1.275). Catalysed by acyl phosphate:glycerol-3-phosphate acyltransferase: plsY (JNX00_06150).
* D-Ribulose 5-phosphate <=> D-Xylulose 5-phosphate (R01529, EC 5.1.3.1). Catalysed by ribulose-phosphate 3-epimerase: rpe (JNX00_01860).
* 2-Polyprenyl-6-methoxy-1,4-benzoquinone <=> 2-Polyprenyl-3-methyl-6-methoxy-1,4-benzoquinone. 2-Polyprenyl-6-methoxy-1,4-benzoquinone + S-Adenosyl-L-methionine <=> 2-Polyprenyl-3-methyl-6-methoxy-1,4-benzoquinone + S-Adenosyl-L-homocysteine (R08774). Catalysed by demethylmenaquinone methyltransferase / 2-methoxy-6-polyprenyl-1,4-benzoquinol methylase: ubiE.
* 2-Polyprenyl-3-methyl-6-methoxy-1,4-benzoquinone <=> 2-Polyprenyl-3-methyl-5-hydroxy-6-methoxy-1,4-benzoquinone. 2-Polyprenyl-3-methyl-6-methoxy-1,4-benzoquinone + Reduced acceptor + Oxygen <=> 2-Polyprenyl-3-methyl-5-hydroxy-6-methoxy-1,4-benzoquinone + Acceptor + H2O (R08775, EC 1.14.13.-). Catalysed by 3-demethoxyubiquinol 3-hydroxylase: coq7.
* D-Fructose 1,6-bisphosphate <=> Glycerone phosphate + D-Glyceraldehyde 3-phosphate (R01068, EC 4.1.2.13). Catalysed by fructose-bisphosphate aldolase, class II: JNX00_19210.
* D-Glyceraldehyde 3-phosphate <=> Glycerone phosphate (R01015, EC 5.3.1.1). Catalysed by triosephosphate isomerase (TIM): JNX00_15180.
* D-Glyceraldehyde 3-phosphate <=> 3-Phospho-D-glyceroyl phosphate. D-Glyceraldehyde 3-phosphate + Orthophosphate + NAD+ <=> 3-Phospho-D-glyceroyl phosphate + NADH + H+ (R01061, EC 1.2.1.12). Catalysed by glyceraldehyde 3-phosphate dehydrogenase (phosphorylating): gap (JNX00_22090).
* D-Glyceraldehyde 3-phosphate + D-Fructose 6-phosphate <=> D-Erythrose 4-phosphate + D-Xylulose 5-phosphate. D-Fructose 6-phosphate + D-Glyceraldehyde 3-phosphate <=> D-Erythrose 4-phosphate + D-Xylulose 5-phosphate (R01067, EC 2.2.1.1). Catalysed by transketolase: tkt (JNX00_22095).
* D-Glyceraldehyde 3-phosphate + Sedoheptulose 7-phosphate <=> D-Xylulose 5-phosphate + D-Ribose 5-phosphate. Sedoheptulose 7-phosphate + D-Glyceraldehyde 3-phosphate <=> D-Ribose 5-phosphate + D-Xylulose 5-phosphate (R01641, EC 2.2.1.1). Catalysed by transketolase: tkt.
* D-Ribose 5-phosphate <=> 5-Phospho-alpha-D-ribose 1-diphosphate. ATP + D-Ribose 5-phosphate <=> AMP + 5-Phospho-alpha-D-ribose 1-diphosphate (R01049, EC 2.7.6.1). Catalysed by ribose-phosphate pyrophosphokinase: JNX00_16370.
* D-Ribose 5-phosphate <=> D-Ribulose 5-phosphate (R01056, EC 5.3.1.6). Catalysed by ribose 5-phosphate isomerase A: rpiA (JNX00_09380).
* D-Glyceraldehyde 3-phosphate + Sedoheptulose 7-phosphate <=> D-Erythrose 4-phosphate + D-Fructose 6-phosphate. Sedoheptulose 7-phosphate + D-Glyceraldehyde 3-phosphate <=> D-Erythrose 4-phosphate + D-Fructose 6-phosphate (R08575, EC 2.2.1.2). Catalysed by transaldolase: tal (JNX00_04650).
* D-Fructose 6-phosphate <=> D-Fructose 1,6-bisphosphate. D-Fructose 1,6-bisphosphate + H2O <=> D-Fructose 6-phosphate + Orthophosphate (R00762, EC 3.1.3.11). Catalysed by fructose-1,6-bisphosphatase I: JNX00_06105.
* L-2-Aminoadipate <=> 2-Oxoadipate. L-2-Aminoadipate + 2-Oxoglutarate <=> 2-Oxoadipate + L-Glutamate (R01939, EC 2.6.1.39). Catalysed by 2-aminoadipate transaminase: JNX00_02635, JNX00_15020.
* 2-Oxoadipate <=> Glutaryl-CoA. 2-Oxoadipate + CoA + NAD+ <=> Glutaryl-CoA + CO2 + NADH + H+ (R01933, EC 1.2.1.-). Catalysed by dihydrolipoyl dehydrogenase: lpdA; 2-oxoglutarate dehydrogenase E2 component (dihydrolipoamide succinyltransferase): odhB.
* Glutaryl-CoA <=> Crotonoyl-CoA. Glutaryl-CoA + Electron-transferring flavoprotein <=> Crotonoyl-CoA + Reduced electron-transferring flavoprotein + CO2 (R02488, EC 1.3.8.6). Catalysed by glutaryl-CoA dehydrogenase: JNX00_06380.
* Indole <=> L-Tryptophan. L-Serine + Indole <=> L-Tryptophan + H2O (R00674, EC 4.2.1.20). Catalysed by tryptophan synthase alpha chain: JNX00_15845; tryptophan synthase beta chain: trpB.
* L-Arginine <=> Urea + L-Ornithine. L-Arginine + H2O <=> L-Ornithine + Urea (R00551, EC 3.5.3.1). Catalysed by arginase: rocF (JNX00_18120).
* L-Arginine <=> Agmatine. L-Arginine <=> Agmatine + CO2 (R00566, EC 4.1.1.19). Catalysed by arginine decarboxylase: JNX00_10940.
* Agmatine <=> Putrescine. Agmatine + H2O <=> Putrescine + Urea (R01157, EC 3.5.3.11). Catalysed by agmatinase: speB (JNX00_00675).
* Propanoyl-CoA <=> (S)-Methylmalonyl-CoA. ATP + Propanoyl-CoA + HCO3- <=> ADP + Orthophosphate + (S)-Methylmalonyl-CoA (R01859, EC 6.4.1.3). Catalysed by propionyl-CoA carboxylase alpha subunit: JNX00_11550; propionyl-CoA carboxylase beta subunit: JNX00_11545.
* Prephenate <=> 3-(4-Hydroxyphenyl)pyruvate. Prephenate + NAD+ <=> 3-(4-Hydroxyphenyl)pyruvate + CO2 + NADH + H+ (R01728, EC 1.3.1.12). Catalysed by prephenate dehydrogenase: JNX00_08245.
* Isocitrate <=> Oxalosuccinate. Isocitrate + NADP+ <=> Oxalosuccinate + NADPH + H+ (R01899, EC 1.1.1.42). Catalysed by isocitrate dehydrogenase: icd (JNX00_13145), JNX00_13155.
* Oxalosuccinate <=> 2-Oxoglutarate. Oxalosuccinate <=> 2-Oxoglutarate + CO2 (R00268, EC 1.1.1.42). Catalysed by isocitrate dehydrogenase: icd, JNX00_13155.
* (S)-Malate <=> Fumarate. (S)-Malate <=> Fumarate + H2O (R01082, EC 4.2.1.2). Catalysed by fumarate hydratase, class I: JNX00_12710; fumarate hydratase, class II: JNX00_09150.
* alpha-D-Glucose 6-phosphate <=> beta-D-Glucose 6-phosphate (R02739, EC 5.1.3.15, 5.3.1.9). Catalysed by glucose-6-phosphate 1-epimerase: JNX00_04495; glucose-6-phosphate isomerase: pgi (JNX00_07350).
* beta-D-Glucose 6-phosphate <=> D-Glucono-1,5-lactone 6-phosphate. beta-D-Glucose 6-phosphate + NADP+ <=> D-Glucono-1,5-lactone 6-phosphate + NADPH + H+ (R02736, EC 1.1.1.363, 1.1.1.49). Catalysed by glucose-6-phosphate 1-dehydrogenase: zwf (JNX00_07370).
* D-Glucono-1,5-lactone 6-phosphate <=> 6-Phospho-D-gluconate. D-Glucono-1,5-lactone 6-phosphate + H2O <=> 6-Phospho-D-gluconate (R02035, EC 3.1.1.31). Catalysed by 6-phosphogluconolactonase: pgl (JNX00_07365).
* beta-D-Glucose 6-phosphate <=> D-Glucono-1,5-lactone 6-phosphate. beta-D-Glucose 6-phosphate + NAD+ <=> D-Glucono-1,5-lactone 6-phosphate + NADH + H+ (R10907, EC 1.1.1.363). Catalysed by glucose-6-phosphate 1-dehydrogenase: zwf.
* alpha-D-Glucose 6-phosphate <=> beta-D-Fructose 6-phosphate (R02740, EC 5.3.1.9). Catalysed by glucose-6-phosphate isomerase: pgi.
* alpha-D-Glucose 6-phosphate <=> D-Fructose 6-phosphate (R13199, EC 5.3.1.9). Catalysed by glucose-6-phosphate isomerase: pgi.
* D-Glucose 6-phosphate <=> D-Glucose. ATP + D-Glucose <=> ADP + D-Glucose 6-phosphate (R00299, EC 2.7.1.2). Catalysed by glucokinase: glk (JNX00_03240).
* D-Gluconic acid <=> 6-Phospho-D-gluconate. ATP + D-Gluconic acid <=> ADP + 6-Phospho-D-gluconate (R01737, EC 2.7.1.12). Catalysed by gluconokinase: JNX00_07220.
* D-Glucose 6-phosphate <=> D-Fructose 6-phosphate (R00771, EC 5.3.1.9). Catalysed by glucose-6-phosphate isomerase: pgi.
* 1D-myo-Inositol 3-phosphate <=> myo-Inositol. 1D-myo-Inositol 3-phosphate + H2O <=> myo-Inositol + Orthophosphate (R01187, EC 3.1.3.25). Catalysed by myo-inositol-1(or 4)-monophosphatase: JNX00_15305.
* L-Homoserine <=> O-Succinyl-L-homoserine. Succinyl-CoA + L-Homoserine <=> CoA + O-Succinyl-L-homoserine (R01777, EC 2.3.1.46). Catalysed by homoserine O-acetyltransferase/O-succinyltransferase: JNX00_00365.
* Succinate <=> Succinyl-CoA. ATP + Succinate + CoA <=> ADP + Orthophosphate + Succinyl-CoA (R00405, EC 6.2.1.5). Catalysed by succinyl-CoA synthetase alpha subunit: sucD (JNX00_22005); succinyl-CoA synthetase beta subunit: sucC (JNX00_22010).
* Succinate <=> Fumarate. Quinone + Succinate <=> Hydroquinone + Fumarate (R02164, EC 1.3.5.1). Catalysed by succinate dehydrogenase flavoprotein subunit: JNX00_15780; succinate dehydrogenase iron-sulfur subunit: JNX00_15785; succinate dehydrogenase cytochrome b subunit: sdhC (JNX00_15770); succinate dehydrogenase membrane anchor subunit: sdhD (JNX00_15775).
* L-Threonine <=> Glycine. L-Threonine <=> Glycine + Acetaldehyde (R00751, EC 4.1.2.48). Catalysed by threonine aldolase: ltaE (JNX00_01890).
* L-Threonine <=> 2-Oxobutanoate. L-Threonine <=> 2-Oxobutanoate + Ammonia (R00996, EC 4.3.1.19). Catalysed by threonine dehydratase: JNX00_00925, JNX00_02615, ilvA.
* beta-Citronellol <=> (R)-(+)-Citronellal. beta-Citronellol + NAD+ <=> (R)-(+)-Citronellal + NADH + H+ (R10125, EC 1.1.1.-). Catalysed by citronellol/citronellal dehydrogenase: JNX00_17745.
* Penicillin <=> 6-Aminopenicillanate. Penicillin + H2O <=> Carboxylate + 6-Aminopenicillanate (R02170, EC 3.5.1.11). Catalysed by penicillin G amidase: JNX00_11925.
* Penicillin <=> Penicilloic acid. Penicillin + H2O <=> Penicilloic acid (R06363, EC 3.5.2.6). Catalysed by beta-lactamase class A: bla (JNX00_04485).
* Fe-coproporphyrin III <=> Coproporphyrin III. Fe-coproporphyrin III + 2 H+ <=> Coproporphyrin III + Fe2+ (R11329, EC 4.99.1.9). Catalysed by protoporphyrin/coproporphyrin ferrochelatase: JNX00_09055.
* Aminofructose 6-phosphate <=> Iminoerythrose 4-phosphate. Aminofructose 6-phosphate + D-Ribose 5-phosphate <=> Iminoerythrose 4-phosphate + Sedoheptulose 7-phosphate (R06590, EC 2.2.1.1). Catalysed by transketolase: tkt.
* Cadaverine <=> 5-Aminopentanal. Cadaverine + H2O + Oxygen <=> 5-Aminopentanal + Ammonia + Hydrogen peroxide (R06740, EC 1.4.3.21). Catalysed by primary-amine oxidase: tynA.
* AMP <=> ADP. ATP + AMP <=> 2 ADP (R00127, EC 2.7.4.3). Catalysed by adenylate kinase: adk (JNX00_13195).
* IMP <=> 1-(5'-Phosphoribosyl)-5-formamido-4-imidazolecarboxamide. IMP + H2O <=> 1-(5'-Phosphoribosyl)-5-formamido-4-imidazolecarboxamide (R01127, EC 3.5.4.10). Catalysed by phosphoribosylaminoimidazolecarboxamide formyltransferase / IMP cyclohydrolase: purH (JNX00_16930).
* IMP <=> Xanthosine 5'-phosphate. IMP + NAD+ + H2O <=> Xanthosine 5'-phosphate + NADH + H+ (R01130, EC 1.1.1.205). Catalysed by IMP dehydrogenase: guaB (JNX00_11740).
* Xanthosine 5'-phosphate <=> Xanthosine. Xanthosine 5'-phosphate + H2O <=> Xanthosine + Orthophosphate (R02719, EC 3.1.3.5). Catalysed by 5'-nucleotidase: JNX00_04500; 5'/3'-nucleotidase: surE (JNX00_09705).
* Xanthosine <=> Xanthine. Xanthosine + Orthophosphate <=> Xanthine + alpha-D-Ribose 1-phosphate (R02297, EC 2.4.2.1). Catalysed by purine/pyrimidine-nucleoside phosphorylase: JNX00_06190.
* L-Asparagine <=> L-Aspartate. L-Asparagine + H2O <=> L-Aspartate + Ammonia (R00485, EC 3.5.1.1). Catalysed by L-asparaginase: JNX00_13205.
* Sulfate <=> Adenylyl sulfate. ATP + Sulfate <=> Diphosphate + Adenylyl sulfate (R00529, EC 2.7.7.4). Catalysed by sulfate adenylyltransferase subunit 1: JNX00_14525; sulfate adenylyltransferase subunit 2: cysD (JNX00_14520).
* L-Asparagine <=> L-Aspartate. ATP + L-Aspartate + L-Glutamine + H2O <=> AMP + Diphosphate + L-Asparagine + L-Glutamate (R00578, EC 6.3.5.4). Catalysed by asparagine synthase (glutamine-hydrolysing): asnB (JNX00_01455), asnB (JNX00_05745), JNX00_19145.
* Ethanol <=> Acetaldehyde. Ethanol + NAD+ <=> Acetaldehyde + NADH + H+ (R00754, EC 1.1.1.1). Catalysed by S-(hydroxymethyl)glutathione dehydrogenase / alcohol dehydrogenase: JNX00_16015; alcohol dehydrogenase, propanol-preferring: JNX00_03670.
* 5-Phosphoribosylamine <=> 5-Phospho-alpha-D-ribose 1-diphosphate. 5-Phosphoribosylamine + Diphosphate + L-Glutamate <=> L-Glutamine + 5-Phospho-alpha-D-ribose 1-diphosphate + H2O (R01072, EC 2.4.2.14). Catalysed by amidophosphoribosyltransferase: purF (JNX00_06215).
* L-Leucine <=> 4-Methyl-2-oxopentanoate. L-Leucine + 2-Oxoglutarate <=> 4-Methyl-2-oxopentanoate + L-Glutamate (R01090, EC 2.6.1.42). Catalysed by branched-chain amino acid aminotransferase: JNX00_01515.
* Butanoyl-CoA <=> Crotonoyl-CoA. Butanoyl-CoA + FAD <=> FADH2 + Crotonoyl-CoA (R01175, EC 1.3.8.1, 1.3.8.7). Catalysed by butyryl-CoA dehydrogenase: JNX00_02825; acyl-CoA dehydrogenase: JNX00_02880, JNX00_07085, JNX00_13250, JNX00_17720, JNX00_18320, JNX00_20525.
* beta-D-Glucose <=> beta-D-Glucose 6-phosphate. ATP + beta-D-Glucose <=> ADP + beta-D-Glucose 6-phosphate (R01600, EC 2.7.1.2). Catalysed by glucokinase: glk.
* Apo-[acyl-carrier protein] <=> Acyl-carrier protein. CoA + Apo-[acyl-carrier protein] <=> Adenosine 3',5'-bisphosphate + Acyl-carrier protein (R01625, EC 2.7.8.7). Catalysed by holo-[acyl-carrier protein] synthase: JNX00_15865.
* alpha-D-Glucose <=> alpha-D-Glucose 6-phosphate. ATP + alpha-D-Glucose <=> ADP + alpha-D-Glucose 6-phosphate (R01786, EC 2.7.1.2). Catalysed by glucokinase: glk.
* (S)-3-Hydroxybutanoyl-CoA <=> Acetoacetyl-CoA. (S)-3-Hydroxybutanoyl-CoA + NAD+ <=> Acetoacetyl-CoA + NADH + H+ (R01975, EC 1.1.1.35). Catalysed by 3-hydroxyacyl-CoA dehydrogenase / enoyl-CoA hydratase / 3-hydroxybutyryl-CoA epimerase: JNX00_13425.
* N-Acetylornithine <=> N-Acetyl-L-glutamate 5-semialdehyde. N-Acetylornithine + 2-Oxoglutarate <=> N-Acetyl-L-glutamate 5-semialdehyde + L-Glutamate (R02283, EC 2.6.1.11). Catalysed by acetylornithine/N-succinyldiaminopimelate aminotransferase: JNX00_15635.
* Long-chain acyl-CoA <=> Long-chain alcohol. Long-chain acyl-CoA + 2 NADPH + 2 H+ <=> Long-chain alcohol + 2 NADP+ + CoA (R10104, EC 1.2.1.84). Catalysed by alcohol-forming fatty acyl-CoA reductase: JNX00_17995.
* Long-chain alcohol <=> Wax ester. Long-chain acyl-CoA + Long-chain alcohol <=> CoA + Wax ester (R13459, EC 2.3.1.75). Catalysed by wax synthase / diacylglycerol O-acyltransferase: JNX00_18055.
* (S)-3-Hydroxybutanoyl-CoA <=> Crotonoyl-CoA. (S)-3-Hydroxybutanoyl-CoA <=> Crotonoyl-CoA + H2O (R03026, EC 4.2.1.150, 4.2.1.17). Catalysed by enoyl-CoA hydratase: JNX00_17030, JNX00_17780; short-chain-enoyl-CoA hydratase: JNX00_08465; 3-hydroxyacyl-CoA dehydrogenase / enoyl-CoA hydratase / 3-hydroxybutyryl-CoA epimerase: JNX00_13425.
* (S)-2-Methylbutanoyl-CoA <=> 2-Methylbut-2-enoyl-CoA. (S)-2-Methylbutanoyl-CoA + Acceptor <=> 2-Methylbut-2-enoyl-CoA + Reduced acceptor (R03172, EC 1.3.8.1, 1.3.8.7). Catalysed by butyryl-CoA dehydrogenase: JNX00_02825; acyl-CoA dehydrogenase: JNX00_02880, JNX00_07085, JNX00_13250, JNX00_17720, JNX00_18320, JNX00_20525.
* 5-Phosphoribosylamine <=> 5'-Phosphoribosylglycinamide. ATP + 5-Phosphoribosylamine + Glycine <=> ADP + Orthophosphate + 5'-Phosphoribosylglycinamide (R04144, EC 6.3.4.13). Catalysed by phosphoribosylamine---glycine ligase: purD (JNX00_13030).
* 5'-Phosphoribosylglycinamide <=> 5'-Phosphoribosyl-N-formylglycinamide. 10-Formyltetrahydrofolate + 5'-Phosphoribosylglycinamide <=> Tetrahydrofolate + 5'-Phosphoribosyl-N-formylglycinamide (R04325, EC 2.1.2.2). Catalysed by phosphoribosylglycinamide formyltransferase 1: JNX00_07475.
* 5'-Phosphoribosyl-N-formylglycinamide <=> 2-(Formamido)-N1-(5'-phosphoribosyl)acetamidine. ATP + 5'-Phosphoribosyl-N-formylglycinamide + L-Glutamine + H2O <=> ADP + Orthophosphate + 2-(Formamido)-N1-(5'-phosphoribosyl)acetamidine + L-Glutamate (R04463, EC 6.3.5.3). Catalysed by phosphoribosylformylglycinamidine synthase: purL (JNX00_11310).
* 2-(Formamido)-N1-(5'-phosphoribosyl)acetamidine <=> Aminoimidazole ribotide. ATP + 2-(Formamido)-N1-(5'-phosphoribosyl)acetamidine <=> ADP + Orthophosphate + Aminoimidazole ribotide (R04208, EC 6.3.3.1). Catalysed by phosphoribosylformylglycinamidine cyclo-ligase: JNX00_15605.
* Aminoimidazole ribotide <=> 5-Carboxyamino-1-(5-phospho-D-ribosyl)imidazole. ATP + Aminoimidazole ribotide + HCO3- <=> ADP + Orthophosphate + 5-Carboxyamino-1-(5-phospho-D-ribosyl)imidazole (R07404, EC 6.3.4.18). Catalysed by 5-(carboxyamino)imidazole ribonucleotide synthase: JNX00_19245.
* 5-Carboxyamino-1-(5-phospho-D-ribosyl)imidazole <=> 1-(5-Phospho-D-ribosyl)-5-amino-4-imidazolecarboxylate (R07405, EC 5.4.99.18). Catalysed by 5-(carboxyamino)imidazole ribonucleotide mutase: purE (JNX00_19240).
* 1-(5-Phospho-D-ribosyl)-5-amino-4-imidazolecarboxylate <=> 1-(5'-Phosphoribosyl)-5-amino-4-(N-succinocarboxamide)-imidazole. ATP + 1-(5-Phospho-D-ribosyl)-5-amino-4-imidazolecarboxylate + L-Aspartate <=> ADP + Orthophosphate + 1-(5'-Phosphoribosyl)-5-amino-4-(N-succinocarboxamide)-imidazole (R04591, EC 6.3.2.6). Catalysed by phosphoribosylaminoimidazole-succinocarboxamide synthase: JNX00_19230.
* 1-(5'-Phosphoribosyl)-5-amino-4-(N-succinocarboxamide)-imidazole <=> 1-(5'-Phosphoribosyl)-5-amino-4-imidazolecarboxamide. 1-(5'-Phosphoribosyl)-5-amino-4-(N-succinocarboxamide)-imidazole <=> Fumarate + 1-(5'-Phosphoribosyl)-5-amino-4-imidazolecarboxamide (R04559, EC 4.3.2.2). Catalysed by adenylosuccinate lyase: purB (JNX00_21940).
* 1-(5'-Phosphoribosyl)-5-amino-4-imidazolecarboxamide <=> 1-(5'-Phosphoribosyl)-5-formamido-4-imidazolecarboxamide. 10-Formyltetrahydrofolate + 1-(5'-Phosphoribosyl)-5-amino-4-imidazolecarboxamide <=> Tetrahydrofolate + 1-(5'-Phosphoribosyl)-5-formamido-4-imidazolecarboxamide (R04560, EC 2.1.2.3). Catalysed by phosphoribosylaminoimidazolecarboxamide formyltransferase / IMP cyclohydrolase: purH.
* 5'-Phosphoribosylglycinamide <=> 5'-Phosphoribosyl-N-formylglycinamide. Formate + ATP + 5'-Phosphoribosylglycinamide <=> ADP + Orthophosphate + 5'-Phosphoribosyl-N-formylglycinamide (R06974, EC 6.3.1.21). Catalysed by phosphoribosylglycinamide formyltransferase 2: purT (JNX00_18165).
* (2S,3S)-3-Hydroxy-2-methylbutanoyl-CoA <=> 2-Methylacetoacetyl-CoA. (2S,3S)-3-Hydroxy-2-methylbutanoyl-CoA + NAD+ <=> 2-Methylacetoacetyl-CoA + NADH + H+ (R04203, EC 1.1.1.35). Catalysed by 3-hydroxyacyl-CoA dehydrogenase / enoyl-CoA hydratase / 3-hydroxybutyryl-CoA epimerase: JNX00_13425.
* (2S,3S)-3-Hydroxy-2-methylbutanoyl-CoA <=> 2-Methylbut-2-enoyl-CoA. (2S,3S)-3-Hydroxy-2-methylbutanoyl-CoA <=> 2-Methylbut-2-enoyl-CoA + H2O (R04204, EC 4.2.1.17). Catalysed by enoyl-CoA hydratase: JNX00_17030, JNX00_17780; 3-hydroxyacyl-CoA dehydrogenase / enoyl-CoA hydratase / 3-hydroxybutyryl-CoA epimerase: JNX00_13425.
* 2-Octaprenyl-6-methoxy-1,4-benzoquinone <=> 2-Octaprenyl-3-methyl-6-methoxy-1,4-benzoquinone. 2-Octaprenyl-6-methoxy-1,4-benzoquinone + S-Adenosyl-L-methionine <=> 2-Octaprenyl-3-methyl-6-methoxy-1,4-benzoquinone + S-Adenosyl-L-homocysteine (R04990). Catalysed by demethylmenaquinone methyltransferase / 2-methoxy-6-polyprenyl-1,4-benzoquinol methylase: ubiE.
* 2-Octaprenyl-3-methyl-5-hydroxy-6-methoxy-1,4-benzoquinone <=> Ubiquinone-8. 2-Octaprenyl-3-methyl-5-hydroxy-6-methoxy-1,4-benzoquinone + S-Adenosyl-L-methionine <=> Ubiquinone-8 + S-Adenosyl-L-homocysteine (R05614, EC 2.1.1.64). Catalysed by 2-polyprenyl-6-hydroxyphenyl methylase / 3-demethylubiquinone-9 3-methyltransferase: ubiG.
* UDP-glucose <=> D-Glucose 1-phosphate. UTP + D-Glucose 1-phosphate <=> Diphosphate + UDP-glucose (R00289, EC 2.7.7.9). Catalysed by UTP--glucose-1-phosphate uridylyltransferase: galU (JNX00_15980).
* UDP-glucose <=> alpha,alpha'-Trehalose 6-phosphate. UDP-glucose + alpha-D-Glucose 6-phosphate <=> UDP + alpha,alpha'-Trehalose 6-phosphate (R02737, EC 2.4.1.15). Catalysed by trehalose 6-phosphate synthase: JNX00_03260.
* alpha,alpha'-Trehalose 6-phosphate <=> alpha,alpha-Trehalose. alpha,alpha'-Trehalose 6-phosphate + H2O <=> alpha,alpha-Trehalose + Orthophosphate (R02778, EC 3.1.3.12). Catalysed by trehalose 6-phosphate phosphatase: otsB (JNX00_03270).
* Prephytoene diphosphate <=> all-trans-Phytoene + Diphosphate (R07270, EC 2.5.1.32). Catalysed by 15-cis-phytoene synthase: hpnD.
* Enzyme N6-(dihydrolipoyl)lysine + NAD+ <=> Enzyme N6-(lipoyl)lysine + NADH + H+ (R07618, EC 1.8.1.4). Catalysed by dihydrolipoyl dehydrogenase: lpdA.

## Other genes on the map
* plsX (JNX00_15955): (GenBank) phosphate acyltransferase PlsX [K03621; EC 2.3.1.274]

Name of this pathway: Biosynthesis of secondary metabolites - Hydrogenophaga sp. YM1
KEGG pathway hyy01110

## Modules complete in this genome
* Valine/isoleucine biosynthesis, pyruvate => valine / 2-oxobutanoate => isoleucine (M00019)
* Shikimate pathway, phosphoenolpyruvate + erythrose-4P => chorismate (M00022)
* Tryptophan biosynthesis, chorismate => tryptophan (M00023)
* Phenylalanine biosynthesis, chorismate => phenylpyruvate => phenylalanine (M00024)
* Riboflavin biosynthesis, plants and bacteria, GTP => riboflavin/FMN/FAD (M00125)
* Histidine biosynthesis, PRPP => histidine (M00026)
* Glyoxylate cycle (M00012)
* Pantothenate biosynthesis, valine/L-aspartate => pantothenate (M00119)
* Threonine biosynthesis, aspartate => homoserine => threonine (M00018)
* Heme biosynthesis, plants and bacteria, glutamate => heme (M00121)
* Leucine biosynthesis, 2-oxoisovalerate => 2-oxoisocaproate (M00432)
* dTDP-L-Rha biosynthesis, Glc-1P => dTDP-L-Rha (M00793)
